Murein Recycling in Streptomyces coelicolor A3(2)
Subsystem of Sco4_ver4 (Streptomyces_coelicolor-GEM), a genome-scale metabolic model of Streptomyces coelicolor A3(2). It holds 11 reactions and 7 genes.

1. tetrapeptide L,D-carboxypeptidase
   H2O + L-alanine-D-glutamate-meso-2,6-diaminoheptanedioate-D-alanine => D-Alanine + L-alanine-D-glutamate-meso-2,6-diaminoheptanedioate  (cytoplasm)
   Genes: x(1049)

2. L-alanyl-gamma-D-glutamyl-meso-diaminopimelate hydrolase
   H2O + L-alanine-D-glutamate-meso-2,6-diaminoheptanedioate => meso-2,6-Diaminoheptanedioate + L-alanine-D-glutamate  (cytoplasm)
   Genes: x(275)

3. N-acetylglucosamine kinase, EC 2.7.1.59
   ATP + N-Acetyl-D-glucosamine => H+ + N-Acetyl-D-glucosamine 6-phosphate + ADP  (cytoplasm)
   Genes: x(653)

4. N-Acetyl-D-glucosamine(anhydrous)N-Acetylmuramyl-tetrapeptide L,D-carboxypeptidase
   H2O + N-Acetyl-D-glucosamine(anhydrous)N-Acetylmuramyl-tetrapeptide => D-Alanine + N-Acetyl-D-glucosamine(anhydrous)N-Acetylmuramyl-tripeptide  (cytoplasm)
   Genes: x(1049)

5. anhydrous-N-Acetylmuramyl-tetrapeptide L,D-carboxypeptidase
   H2O + 1,6-anhydrous-N-Acetylmuramyl-tetrapeptide => D-Alanine + 1,6-anhydrous-N-Acetylmuramyl-tripeptide  (cytoplasm)
   Genes: x(1049)

6. 1,6-anhydrous-N-Acetylmuramate kinase
   H2O + ATP + 1,6-anhydrous-N-Acetylmuramate => H+ + N-acetylmuramate 6-phosphate + ADP  (cytoplasm)
   Genes: x(1204)

7. murein D,D-endopeptidase (murein4px4p)
   H2O + two disacharide linked murein units, tetrapeptide corsslinked tetrapeptide (A2pm->D-ala) (middle of chain) => two linked disacharide tetrapeptide murein units (uncrosslinked, middle of chain)  (cytoplasm)
   Genes: x(996) or or or x(670)

8. murein D,D-endopeptidase (murein3px4p)
   H2O + two disacharide linked murein units, tripeptide crosslinked tetrapeptide (A2pm->D-ala) (middle of chain) => two linked disacharide tetrapeptide and tripeptide murein units (uncrosslinked, middle of chain)  (cytoplasm)
   Genes: x(996) or or or x(670)

9. murein D,D-endopeptidase (murein5px4p)
   H2O + two disacharide linked murein units, pentapeptide crosslinked tetrapeptide (A2pm->D-ala) (middle of chain) => two linked disacharide pentapeptide and tetrapeptide murein units (uncrosslinked, middle of chain)  (cytoplasm)
   Genes: x(996) or or or x(670)

10. murein D,D-endopeptidase (murein4px4px4p)
   H2O + three disacharide linked murein units (tetrapeptide crosslinked tetrapeptide (A2pm->D-ala) & tetrapeptide corsslinked tetrapeptide (A2pm->D-ala)) (middle of chain) => three disacharide linked murein units (tetrapeptide crosslinked tetrapeptide (A2pm->D-ala), one uncrosslinked tetrapaptide) (middle of chain)  (cytoplasm)
   Genes: x(996) or or or x(670)

11. UDP-N-acetylmuramoyl-L-alanyl-D-gamma-glutamyl-meso-2,6-diaminopimelate-D-alanine L,D-carboxypeptidase
   H2O + UDP-N-acetylmuramoyl-L-alanyl-D-gamma-glutamyl-meso-2,6-diaminopimelate-D-alanine => D-Alanine + UDP-N-acetylmuramoyl-L-alanyl-D-gamma-glutamyl-meso-2,6-diaminopimelate  (cytoplasm)
   Genes: x(1049)